# Cardiolipin Biosynthesis CL(10:0/16:0/18:0/i-21:0) (SMP0600044)

Organism: Rattus norvegicus
Category: Metabolite Pathway / Metabolic
Propagated by homology from SMP0178184

## Description
Cardiolipin (CL) is an important component of the inner mitochondrial membrane where it constitutes about 20% of the total lipid composition. It is essential for the optimal function of numerous enzymes that are involved in mitochondrial energy metabolism (Wikipedia). Cardiolipin biosynthesis occurs mainly in the mitochondria, but there also exists an alternative synthesis route for CDP-diacylglycerol that takes place in the endoplasmic reticulum. This second route may supplement this pathway. All membrane-localized enzymes are coloured dark green in the image. First, dihydroxyacetone phosphate (or glycerone phosphate) from glycolysis is used by the cytosolic enzyme glycerol-3-phosphate dehydrogenase [NAD(+)] to synthesize sn-glycerol 3-phosphate. Second, the mitochondrial outer membrane enzyme glycerol-3-phosphate acyltransferase esterifies an acyl-group to the sn-1 position of sn-glycerol 3-phosphate to form 1-acyl-sn-glycerol 3-phosphate (lysophosphatidic acid or LPA). Third, the enzyme 1-acyl-sn-glycerol-3-phosphate acyltransferase converts LPA into phosphatidic acid (PA or 1,2-diacyl-sn-glycerol 3-phosphate) by esterifying an acyl-group to the sn-2 position of the glycerol backbone. PA is then transferred to the inner mitochondrial membrane to continue cardiolipin synthesis. Fourth, magnesium-dependent phosphatidate cytidylyltransferase catalyzes the conversion of PA into CDP-diacylglycerol. Fifth, CDP-diacylglycerol--glycerol-3-phosphate 3-phosphatidyltransferase synthesizes phosphatidylglycerophosphate (PGP). Sixth, phosphatidylglycerophosphatase and protein-tyrosine phosphatase dephosphorylates PGP to form phosphatidylglycerol (PG). Last, cardiolipin synthase catalyzes the synthesis of cardiolipin by transferring a phosphatidyl group from a second CDP-diacylglycerol to PG. It requires a divalent metal cation cofactor.

## References
PMID 15057822, PMID 22673903, PMID 15489334, PMID 15632090